Model Exported from COBRA Toolbox (emilpaulitz/PCM): MetaCyc:glycolysis IV
Organism: Arabidopsis thaliana
7 reactions and 17 genes.

1. 2-phospho-D-glycerate hydro-lyase (phosphoenolpyruvate-forming), EC 4.2.1.11
   2-Phosphoglycerate ⇌ H2O, water + Phosphoenolpyruvate  (chloroplast)
   Genes: LOC120071457 or lcl_NC_052350.1_prot_XP_038879680.1_32
   Rhea 10164, 10165; KEGG R00658; MetaNetX MNXR97932

2. D-glyceraldehyde 3-phosphate:NADP+ oxidoreductase, EC 1.2.1.9, 1.2.1.90
   H2O, water + Nicotinamide adenine dinucleotide phosphate + Glyceraldehyde 3-phosphate → Nicotinamide adenine dinucleotide phosphate - reduced + 2 H+, proton + 3-Phosphoglycerate  (chloroplast)
   Rhea 14669, 14670; KEGG R01058; MetaNetX MNXR147145
   Note: Imported from aragem model, gpr from Uniprot

3. ATP:D-fructose-6-phosphate 1-phosphotransferase, EC 2.7.1.11
   Adenosine 5-triphosphate + H+, proton + D-Fructose 6-phosphate → Adenosine 5-diphosphate + Fructose 1,6-bisphosphate  (chloroplast)
   Genes: LOC120089800 or lcl_NC_052359.1_prot_XP_038903125.1_930
   Rhea 16109, 16110; KEGG R00756; MetaNetX MNXR145952

4. ATP:3-phospho-D-glycerate 1-phosphotransferase, EC 2.7.2.3
   Adenosine 5-triphosphate + 3-Phosphoglycerate ⇌ Adenosine 5-diphosphate + 3-Phospho-D-glyceroyl phosphate  (chloroplast)
   Genes: LOC120088434 or lcl_NC_052353.1_prot_XP_038888438.1_1997 or lcl_NC_052353.1_prot_XP_038888461.1_1998 or lcl_NC_052358.1_prot_XP_038901653.1_939
   Rhea 14801, 14802; KEGG R01512; MetaNetX MNXR191159

5. Pyr kinase, EC 2.7.1.40
   Adenosine 5-diphosphate + Phosphoenolpyruvate + H+, proton → Adenosine 5-triphosphate + Pyruvate  (chloroplast)
   Genes: (PKp3 [At1g32440] and PKP-ALPHA [At3g22960]) or (PKP-ALPHA [At3g22960] and lcl_NC_052349.1_prot_XP_038874991.1_1431)
   Rhea 18157, 18158; KEGG R00200; MetaNetX MNXR103371

6. D-fructose-1,6-bisphosphate D-glyceraldehyde-3-phosphate-lyase (glycerone-phosphate-forming), EC 4.1.2.13
   Fructose 1,6-bisphosphate ⇌ 4 H+, proton + Dihydroxyacetone phosphate + Glyceraldehyde 3-phosphate  (chloroplast)
   Genes: LOC120068269 or LOC120088277 or lcl_NC_052358.1_prot_XP_038901391.1_1934 or lcl_NC_052360.1_prot_XP_038875914.1_859
   Rhea 14729, 14730; KEGG R01068; MetaNetX MNXR153519

7. D-glyceraldehyde-3-phosphate aldose-ketose-isomerase, EC 5.3.1.1
   Glyceraldehyde 3-phosphate ⇌ Dihydroxyacetone phosphate  (chloroplast)
   Genes: LOC120089284 or lcl_NC_052358.1_prot_XP_038902633.1_1892
   Rhea 18585, 18586; KEGG R01015; MetaNetX MNXR146574

Genes: LOC120071457, lcl_NC_052350.1_prot_XP_038879680.1_32, LOC120089800, lcl_NC_052359.1_prot_XP_038903125.1_930, LOC120089284, lcl_NC_052358.1_prot_XP_038902633.1_1892, LOC120068269, LOC120088277, lcl_NC_052358.1_prot_XP_038901391.1_1934, lcl_NC_052360.1_prot_XP_038875914.1_859, LOC120088434, lcl_NC_052353.1_prot_XP_038888438.1_1997, lcl_NC_052353.1_prot_XP_038888461.1_1998, lcl_NC_052358.1_prot_XP_038901653.1_939, PKp3, PKP-ALPHA, lcl_NC_052349.1_prot_XP_038874991.1_1431